BO (cumbof/muODE): heterolactic fermentation
Organism: an organism or community that the file does not name
86 reactions and 21 genes.

1. ATP:D-glucose 6-phosphotransferase (rxn00216_c0), EC 2.7.1.1, 2.7.1.2
   D-Glucose + ATP → H+ + ADP + D-glucose-6-phosphate  (cytosol)
   Genes: CP012938_1_2598

2. D-glucose-6-phosphate aldose-ketose-isomerase (rxn00558_c0), EC 5.3.1.9
   D-glucose-6-phosphate ⇌ D-fructose-6-phosphate  (cytosol)
   Genes: CP012938_1_2152 or CP012938_1_3254 or CP012938_1_4280

3. beta-D-Glucose 6-phosphate ketol-isomerase (rxn02380_c0), EC 5.3.1.9
   beta-D-Glucose 6-phosphate ⇌ D-fructose-6-phosphate  (cytosol)
   Genes: CP012938_1_2152 or CP012938_1_3254 or CP012938_1_4280

4. D-glucose-6-phosphate:NADP+ 1-oxidoreductase (rxn00604_c0), EC 1.1.1.49
   NADP + D-glucose-6-phosphate ⇌ H+ + NADPH + 6-phospho-D-glucono-1-5-lactone  (cytosol)
   Genes: CP012938_1_354

5. 6-Phospho-D-glucono-1,5-lactone lactonohydrolase (rxn01476_c0), EC 3.1.1.31
   H2O + 6-phospho-D-glucono-1-5-lactone → H+ + 6-Phospho-D-gluconate  (cytosol)
   Genes: CP012938_1_4568

6. beta-D-Glucose-6-phosphate:NADP+ 1-oxoreductase (rxn01975_c0), EC 1.1.1.49
   NADP + beta-D-Glucose 6-phosphate ⇌ H+ + NADPH + 6-phospho-D-glucono-1-5-lactone  (cytosol)
   Genes: CP012938_1_354

7. D-glucose-6-phosphate:NADP+ 1-oxidoreductase (rxn15072_c0), EC 1.1.1.49
   NADP + 6-O-phosphonato-alpha-D-glucopyranose ⇌ H+ + NADPH + 6-phospho-D-glucono-1-5-lactone  (cytosol)
   Genes: CP012938_1_354

8. alpha-D-Glucose 6-phosphate ketol-isomerase (rxn01977_c0), EC 5.3.1.9
   D-glucose-6-phosphate ⇌ beta-D-Glucose 6-phosphate  (cytosol)
   Genes: CP012938_1_2152 or CP012938_1_3254 or CP012938_1_4280

9. 2-phospho-D-glycerate hydro-lyase (phosphoenolpyruvate-forming) (rxn00459_c0), EC 4.2.1.11
   2-Phospho-D-glycerate ⇌ H2O + Phosphoenolpyruvate  (cytosol)
   Genes: CP012938_1_4687

10. ATP:pyruvate 2-O-phosphotransferase (rxn00148_c0), EC 2.7.1.40
   H+ + ADP + Phosphoenolpyruvate → Pyruvate + ATP  (cytosol)
   Genes: CP012938_1_2893

11. (S)-Lactate:NAD+ oxidoreductase (rxn00499_c0), EC 1.1.1.27
   NAD + L-Lactate ⇌ Pyruvate + H+ + NADH  (cytosol)
   Genes: CP012938_1_4598

12. (R)-Lactate:NAD+ oxidoreductase (rxn00500_c0), EC 1.1.1.28
   NAD + D-Lactate ⇌ Pyruvate + H+ + NADH  (cytosol)
   Genes: CP012938_1_1632

13. GTP:pyruvate 2-O-phosphotransferase (rxn00304_c0), EC 2.7.1.40
   H+ + Phosphoenolpyruvate + GDP → Pyruvate + GTP  (cytosol)
   Genes: CP012938_1_2893

14. CTP:pyruvate 2-O-phosphotransferase (rxn00411_c0), EC 2.7.1.40
   H+ + Phosphoenolpyruvate + CDP → Pyruvate + CTP  (cytosol)
   Genes: CP012938_1_2893

15. UTP:pyruvate 2-O-phosphotransferase (rxn00460_c0), EC 2.7.1.40
   H+ + UDP + Phosphoenolpyruvate → Pyruvate + UTP  (cytosol)
   Genes: CP012938_1_2893

16. ITP:pyruvate 2-O-phosphotransferase (rxn00517_c0), EC 2.7.1.40
   H+ + Phosphoenolpyruvate + IDP → Pyruvate + ITP  (cytosol)
   Genes: CP012938_1_2893

17. ITP:D-glucose 6-phosphotransferase (rxn00518_c0), EC 2.7.1.1, 2.7.1.2
   D-Glucose + ITP → H+ + D-glucose-6-phosphate + IDP  (cytosol)
   Genes: CP012938_1_2598

18. ITP:D-fructose 6-phosphotransferase (rxn00635_c0), EC 2.7.1.1, 2.7.1.2
   D-Fructose + ITP → H+ + IDP + D-fructose-6-phosphate  (cytosol)
   Genes: CP012938_1_2598

19. ITP:D-mannose 6-phosphotransferase (rxn00976_c0), EC 2.7.1.1, 2.7.1.2
   ITP + D-Mannose → H+ + IDP + D-mannose-6-phosphate  (cytosol)
   Genes: CP012938_1_2598

20. ITP:D-glucosamine 6-phosphotransferase (rxn01442_c0), EC 2.7.1.1, 2.7.1.2
   ITP + GLUM → H+ + IDP + D-Glucosamine phosphate  (cytosol)
   Genes: CP012938_1_2598

21. ITP:D-hexose 6-phosphotransferase (rxn02043_c0), EC 2.7.1.1, 2.7.1.2
   ITP + D-Hexose → IDP + D-Hexose 6-phosphate  (cytosol)
   Genes: CP012938_1_2598

22. ITP:D-hexose 6-phosphotransferase (rxn02059_c0), EC 2.7.1.1, 2.7.1.2
   ITP + Sorbitol → H+ + IDP + Sorbitol 6-phosphate  (cytosol)
   Genes: CP012938_1_2598

23. ITP:D-glucose 6-phosphotransferase (rxn15058_c0), EC 2.7.1.1, 2.7.1.2
   ITP + ALPHA-D-GLUCOSE → H+ + IDP + 6-O-phosphonato-alpha-D-glucopyranose  (cytosol)
   Genes: CP012938_1_2598

24. alpha-D-Glucose 6-phosphate ketol-isomerase (rxn15364_c0), EC 5.3.1.9
   6-O-phosphonato-alpha-D-glucopyranose ⇌ 6-O-phosphonato-beta-D-fructofuranose  (cytosol)
   Genes: CP012938_1_2152 or CP012938_1_3254 or CP012938_1_4280

25. ITP:D-glucose 6-phosphotransferase (rxn15059_c0), EC 2.7.1.1, 2.7.1.2
   beta-D-Glucose + ITP → H+ + IDP + beta-D-Glucose 6-phosphate  (cytosol)
   Genes: CP012938_1_2598

26. ITP:D-fructose 6-phosphotransferase (rxn15084_c0), EC 2.7.1.1, 2.7.1.2
   D-Fructose + ITP → H+ + IDP + 6-O-phosphonato-beta-D-fructofuranose  (cytosol)
   Genes: CP012938_1_2598

27. ITP:D-mannose 6-phosphotransferase (rxn15175_c0), EC 2.7.1.1, 2.7.1.2
   ITP + ALPHA-D-MANNOSE → H+ + IDP + D-mannose-6-phosphate  (cytosol)
   Genes: CP012938_1_2598

28. ITP:D-mannose 6-phosphotransferase (rxn15176_c0), EC 2.7.1.1, 2.7.1.2
   ITP + beta-D-Mannose → H+ + IDP + D-mannose-6-phosphate  (cytosol)
   Genes: CP012938_1_2598

29. ITP:D-glucosamine 6-phosphotransferase (rxn15287_c0), EC 2.7.1.1, 2.7.1.2
   ITP + beta-D-Glucosamine → H+ + IDP + D-Glucosamine phosphate  (cytosol)
   Genes: CP012938_1_2598

30. dATP:pyruvate 2-O-phosphotransferase (rxn00840_c0), EC 2.7.1.40
   H+ + Phosphoenolpyruvate + dADP → Pyruvate + dATP  (cytosol)
   Genes: CP012938_1_2893

31. dATP:D-glucose 6-phosphotransferase (rxn00841_c0), EC 2.7.1.1, 2.7.1.2
   D-Glucose + dATP → H+ + D-glucose-6-phosphate + dADP  (cytosol)
   Genes: CP012938_1_2598

32. dATP:D-fructose 6-phosphotransferase (rxn00842_c0), EC 2.7.1.1, 2.7.1.2
   D-Fructose + dATP → H+ + D-fructose-6-phosphate + dADP  (cytosol)
   Genes: CP012938_1_2598

33. dATP:D-mannose 6-phosphotransferase (rxn00978_c0), EC 2.7.1.1, 2.7.1.2
   dATP + D-Mannose → H+ + D-mannose-6-phosphate + dADP  (cytosol)
   Genes: CP012938_1_2598

34. dATP:D-glucosamine 6-phosphotransferase (rxn01443_c0), EC 2.7.1.1, 2.7.1.2
   dATP + GLUM → H+ + D-Glucosamine phosphate + dADP  (cytosol)
   Genes: CP012938_1_2598

35. dATP:D-hexose 6-phosphotransferase (rxn02044_c0), EC 2.7.1.1, 2.7.1.2
   dATP + D-Hexose → dADP + D-Hexose 6-phosphate  (cytosol)
   Genes: CP012938_1_2598

36. dATP:D-hexose 6-phosphotransferase (rxn02060_c0), EC 2.7.1.1, 2.7.1.2
   dATP + Sorbitol → H+ + dADP + Sorbitol 6-phosphate  (cytosol)
   Genes: CP012938_1_2598

37. dATP:D-glucose 6-phosphotransferase (rxn15148_c0), EC 2.7.1.1, 2.7.1.2
   dATP + ALPHA-D-GLUCOSE → H+ + dADP + 6-O-phosphonato-alpha-D-glucopyranose  (cytosol)
   Genes: CP012938_1_2598

38. dATP:D-glucose 6-phosphotransferase (rxn15149_c0), EC 2.7.1.1, 2.7.1.2
   beta-D-Glucose + dATP → H+ + dADP + beta-D-Glucose 6-phosphate  (cytosol)
   Genes: CP012938_1_2598

39. dATP:D-fructose 6-phosphotransferase (rxn15150_c0), EC 2.7.1.1, 2.7.1.2
   D-Fructose + dATP → H+ + dADP + 6-O-phosphonato-beta-D-fructofuranose  (cytosol)
   Genes: CP012938_1_2598

40. dATP:D-mannose 6-phosphotransferase (rxn15180_c0), EC 2.7.1.1, 2.7.1.2
   dATP + ALPHA-D-MANNOSE → H+ + D-mannose-6-phosphate + dADP  (cytosol)
   Genes: CP012938_1_2598

41. dATP:D-mannose 6-phosphotransferase (rxn15181_c0), EC 2.7.1.1, 2.7.1.2
   dATP + beta-D-Mannose → H+ + D-mannose-6-phosphate + dADP  (cytosol)
   Genes: CP012938_1_2598

42. dATP:D-glucosamine 6-phosphotransferase (rxn15288_c0), EC 2.7.1.1, 2.7.1.2
   dATP + beta-D-Glucosamine → H+ + D-Glucosamine phosphate + dADP  (cytosol)
   Genes: CP012938_1_2598

43. dGTP:pyruvate 2-O-phosphotransferase (rxn01354_c0), EC 2.7.1.40
   H+ + Phosphoenolpyruvate + dGDP → Pyruvate + dGTP  (cytosol)
   Genes: CP012938_1_2893

44. NTP:pyruvate O2-phosphotransferase (rxn01667_c0), EC 2.7.1.40
   H+ + Phosphoenolpyruvate + NDP → Pyruvate + NTP  (cytosol)
   Genes: CP012938_1_2893

45. Ethanol:NAD+ oxidoreductase (rxn00543_c0), EC 1.1.1.1
   NAD + Ethanol ⇌ H+ + NADH + Acetaldehyde  (cytosol)
   Genes: CP012938_1_3824

46. acetaldehyde:NAD+ oxidoreductase (CoA-acetylating) (rxn00171_c0), EC 1.2.1.10
   NAD + CoA + Acetaldehyde ⇌ H+ + NADH + Acetyl-CoA  (cytosol)

47. acetyl-CoA:phosphate acetyltransferase (rxn00173_c0), EC 2.3.1.8
   Phosphate + Acetyl-CoA ⇌ CoA + Acetylphosphate  (cytosol)
   Genes: CP012938_1_3726

48. ATP:D-fructose 6-phosphotransferase (rxn00547_c0), EC 2.7.1.1, 2.7.1.2
   ATP + D-Fructose → H+ + ADP + D-fructose-6-phosphate  (cytosol)
   Genes: CP012938_1_2598

49. Glycerol:NAD+ oxidoreductase (rxn00763_c0), EC 1.1.1.21
   NAD + Glycerol ⇌ H+ + NADH + D-Glyceraldehyde  (cytosol)
   Genes: CP012938_1_10 or CP012938_1_1422 or CP012938_1_2679 or CP012938_1_3824

50. D-Glyceraldehyde-3-phosphate:NAD+ oxidoreductase(phosphorylating) (rxn00781_c0), EC 1.2.1.12
   Phosphate + NAD + Glyceraldehyde3-phosphate ⇌ H+ + NADH + 1,3-Bisphospho-D-glycerate  (cytosol)
   Genes: CP012938_1_4453

51. ATP:3-phospho-D-glycerate 1-phosphotransferase (rxn01100_c0), EC 2.7.2.3
   ATP + 3-Phosphoglycerate ⇌ ADP + 1,3-Bisphospho-D-glycerate  (cytosol)
   Genes: CP012938_1_1721

52. 3-phospho-D-glycerate 1,2-phosphomutase (rxn01216_c0), EC 5.4.2.11
   H+ + 1,3-Bisphospho-D-glycerate → DPG  (cytosol)
   Genes: CP012938_1_1684

53. 2,3-bisphospho-D-glycerate 2-phosphohydrolase (rxn01104_c0), EC 5.4.2.11
   H2O + DPG → 2 H+ + Phosphate + 3-Phosphoglycerate  (cytosol)
   Genes: CP012938_1_1684

54. 2-Phospho-D-glycerate 2,3-phosphomutase (rxn01106_c0), EC 5.4.2.12
   2-Phospho-D-glycerate ⇌ 3-Phosphoglycerate  (cytosol)
   Genes: CP012938_1_1684 or CP012938_1_2341 or CP012938_1_3493

55. butanal:NAD+ oxidoreductase (CoA-acylating) (rxn00869_c0), EC 1.2.1.10
   NAD + CoA + Butanal ⇌ H+ + NADH + Butyryl-CoA  (cytosol)

56. ATP:D-mannose 6-phosphotransferase (rxn00975_c0), EC 2.7.1.1, 2.7.1.2
   ATP + D-Mannose → H+ + ADP + D-mannose-6-phosphate  (cytosol)
   Genes: CP012938_1_2598

57. D-Ribulose-5-phosphate 3-epimerase (rxn01116_c0), EC 5.1.3.1
   D-Ribulose5-phosphate ⇌ D-Xylulose5-phosphate  (cytosol)
   Genes: CP012938_1_4017

58. ATP:beta-D-glucose 6-phosphotransferase (rxn01169_c0), EC 2.7.1.1, 2.7.1.2
   beta-D-Glucose + ATP → H+ + ADP + beta-D-Glucose 6-phosphate  (cytosol)
   Genes: CP012938_1_2598

59. ATP:D-glucosamine 6-phosphotransferase (rxn01439_c0), EC 2.7.1.1, 2.7.1.2
   ATP + GLUM → H+ + ADP + D-Glucosamine phosphate  (cytosol)
   Genes: CP012938_1_2598

60. Retinol:NAD+ oxidoreductase (rxn01530_c0), EC 1.1.1.1
   NAD + Retinol ⇌ H+ + NADH + Retinal  (cytosol)
   Genes: CP012938_1_3824

61. (R)-Mevalonate:NAD+ oxidoreductase (rxn01608_c0), EC 1.1.1.1
   NADH + Mevaldate → NAD + Mevalonic acid  (cytosol)
   Genes: CP012938_1_3824

62. Propane-1,3-diol:NAD+ 1-oxidoreductase (rxn01710_c0), EC 1.1.1.1
   H+ + NADH + Propanal ⇌ NAD + Optal  (cytosol)
   Genes: CP012938_1_3824

63. Phenylethylalcohol:NAD+ oxidoreductase (rxn01902_c0), EC 1.1.1.1
   NAD + 2-phenylethanol ⇌ H+ + NADH + alpha-Tolualdehyde  (cytosol)
   Genes: CP012938_1_3824

64. ATP:D-hexose 6-phosphotransferase (rxn02042_c0), EC 2.7.1.1, 2.7.1.2
   ATP + D-Hexose → ADP + D-Hexose 6-phosphate  (cytosol)
   Genes: CP012938_1_2598

65. ATP:D-hexose 6-phosphotransferase (rxn02057_c0), EC 2.7.1.1, 2.7.1.2
   ATP + Sorbitol → H+ + ADP + Sorbitol 6-phosphate  (cytosol)
   Genes: CP012938_1_2598

66. 3-Mercaptolactate:NAD+ oxidoreductase (rxn02228_c0), EC 1.1.1.27
   NAD + 3-Mercaptolactate ⇌ H+ + NADH + Mercaptopyruvate  (cytosol)
   Genes: CP012938_1_4598

67. 3-Phospho-D-erythronate hydro-lyase (rxn02936_c0), EC 4.2.1.11
   3-Phospho-D-erythronate ⇌ H2O + Phosphoenol-4-deoxy-3-tetrulosonate  (cytosol)
   Genes: CP012938_1_4687

68. 4-Hydroxyphenylethanol:NAD+ oxidoreductase (rxn02996_c0), EC 1.1.1.1
   NAD + Tyrosol ⇌ H+ + NADH + 4-Hydroxyphenylacetaldehyde  (cytosol)
   Genes: CP012938_1_3824

69. rxn03282 (rxn03282_c0), EC 1.1.1.1
   NAD + 5beta-Cholestane-3alpha,7alpha,26-triol ⇌ H+ + NADH + 3alpha,7alpha-Dihydroxy-5beta-cholestan-26-al  (cytosol)
   Genes: CP012938_1_3824

70. 3,4-Dihydroxyphenylethyleneglycol:NAD+ oxidoreductase (rxn03333_c0), EC 1.1.1.1
   NAD + 3,4-Dihydroxyphenylethyleneglycol ⇌ H+ + NADH + 3,4-Dihydroxymandelaldehyde  (cytosol)
   Genes: CP012938_1_3824

71. 3-Methylbutanol:NAD(P) oxidoreductase (rxn03955_c0), EC 1.1.1.1
   NAD + Isoamyl alcohol ⇌ H+ + NADH + 3-Methylbutanal  (cytosol)
   Genes: CP012938_1_3824

72. 1-hydroxymethylnaphthalene:NAD+ oxidoreductase (rxn04726_c0), EC 1.1.1.1
   NAD + 1-Naphthalenemethanol ⇌ H+ + NADH + 1-Naphthaldehyde  (cytosol)
   Genes: CP012938_1_3824

73. (2-naphthyl)methanol:NAD+ oxidoreductase (rxn04736_c0), EC 1.1.1.1
   NAD + (2-Naphthyl)methanol ⇌ H+ + NADH + 2-Naphthaldehyde  (cytosol)
   Genes: CP012938_1_3824

74. Trichloroethanol:NAD+ oxidoreductase (rxn04908_c0), EC 1.1.1.1
   H+ + NADH + Chloral hydrate → H2O + NAD + Trichloroethanol  (cytosol)
   Genes: CP012938_1_3824

75. alcophosphamide:NAD+ oxidoreductase (rxn11809_c0), EC 1.1.1.1
   H+ + NADH + Aldophosphamide ⇌ NAD + Alcophosphamide  (cytosol)
   Genes: CP012938_1_3824

76. 2-phenyl-1,3-propanediol monocarbamate:NAD+ oxidoreductase (rxn11834_c0), EC 1.1.1.1
   NAD + 2-Phenyl-1,3-propanediol monocarbamate ⇌ H+ + NADH + 3-Carbamoyl-2-phenylpropionaldehyde  (cytosol)
   Genes: CP012938_1_3824

77. 4-hydroxy-5-phenyltetrahydro-1,3-oxazin-2-one:NAD+ oxidoreductase (rxn11838_c0), EC 1.1.1.1
   NAD + 4-Hydroxy-5-phenyltetrahydro-1,3-oxazin-2-one ⇌ H+ + NADH + 5-Phenyl-1,3-oxazinane-2,4-dione  (cytosol)
   Genes: CP012938_1_3824

78. trans-3-Chloro-2-propene-1-ol:NAD+ oxidoreductase (rxn14054_c0), EC 1.1.1.1
   NAD + trans-3-Chloro-2-propene-1-ol ⇌ H+ + NADH + 3-Chloroallyl aldehyde  (cytosol)
   Genes: CP012938_1_3824

79. cis-3-Chloro-2-propene-1-ol:NAD+ oxidoreductase (rxn14089_c0), EC 1.1.1.1
   NAD + cis-3-Chloro-2-propene-1-ol ⇌ H+ + NADH + cis-3-Chloroallyl aldehyde  (cytosol)
   Genes: CP012938_1_3824

80. ATP:D-fructose 6-phosphotransferase (rxn15081_c0), EC 2.7.1.1, 2.7.1.2
   ATP + D-Fructose → H+ + ADP + 6-O-phosphonato-beta-D-fructofuranose  (cytosol)
   Genes: CP012938_1_2598

81. ATP:D-mannose 6-phosphotransferase (rxn15173_c0), EC 2.7.1.1, 2.7.1.2
   ATP + ALPHA-D-MANNOSE → H+ + ADP + D-mannose-6-phosphate  (cytosol)
   Genes: CP012938_1_2598

82. ATP:D-mannose 6-phosphotransferase (rxn15174_c0), EC 2.7.1.1, 2.7.1.2
   ATP + beta-D-Mannose → H+ + ADP + D-mannose-6-phosphate  (cytosol)
   Genes: CP012938_1_2598

83. ATP:alpha-D-glucose 6-phosphotransferase (rxn15249_c0), EC 2.7.1.1, 2.7.1.2
   ATP + ALPHA-D-GLUCOSE → H+ + ADP + 6-O-phosphonato-alpha-D-glucopyranose  (cytosol)
   Genes: CP012938_1_2598

84. ATP:D-glucosamine 6-phosphotransferase (rxn15284_c0), EC 2.7.1.1, 2.7.1.2
   ATP + beta-D-Glucosamine → H+ + ADP + D-Glucosamine phosphate  (cytosol)
   Genes: CP012938_1_2598

85. ATP:D-fructose 6-phosphotransferase (rxn15435_c0), EC 2.7.1.1, 2.7.1.2
   ATP + FRUCTOSE → H+ + ADP + 6-O-phosphonato-beta-D-fructofuranose  (cytosol)
   Genes: CP012938_1_2598

86. Ribulose Phosphate 3 Epimerase (rxn33862_c0), EC 5.1.3.1
   L-ribulose-5-phosphate ⇌ L-Xylulose 5-phosphate  (cytosol)
   Genes: CP012938_1_4017

Genes: CP012938_1_2893, CP012938_1_3726, CP012938_1_2598, CP012938_1_4687, CP012938_1_4598, CP012938_1_1632, CP012938_1_3824, CP012938_1_2152, CP012938_1_3254, CP012938_1_4280, CP012938_1_354, CP012938_1_10, CP012938_1_1422, CP012938_1_2679, CP012938_1_4453, CP012938_1_1721, CP012938_1_1684, CP012938_1_2341, CP012938_1_3493, CP012938_1_4017, CP012938_1_4568